ecModel_batch (SysBioChalmers/EnzymeConstrained_humanModels): Reactions with no subsystem (part 1 of 5)
Organism: Homo sapiens
1927 reactions and 1927 genes.

1. draw_prot_A1L3X0
   33.3559 prot_pool -> prot_A1L3X0  (extracellular)
   Genes: ELOVL7

2. draw_prot_A1Z1Q3
   50.0494 prot_pool -> prot_A1Z1Q3  (extracellular)
   Genes: MACROD2

3. draw_prot_A2A3K4
   84.456 prot_pool -> prot_A2A3K4  (extracellular)
   Genes: PTPDC1

4. draw_prot_A2RU49
   41.9327 prot_pool -> prot_A2RU49  (extracellular)
   Genes: HYKK

5. draw_prot_A5YM72
   88.484 prot_pool -> prot_A5YM72  (extracellular)
   Genes: CARNS1

6. draw_prot_A6NK58
   25.1952 prot_pool -> prot_A6NK58  (extracellular)
   Genes: LIPT2

7. draw_prot_B0YJ81
   32.3875 prot_pool -> prot_B0YJ81  (extracellular)
   Genes: HACD1

8. draw_prot_B5MD39
   24.1018 prot_pool -> prot_B5MD39  (extracellular)
   Genes: GGTLC3

9. draw_prot_O00116
   72.911 prot_pool -> prot_O00116  (extracellular)
   Genes: AGPS

10. draw_prot_O00141
   48.9419 prot_pool -> prot_O00141  (extracellular)
   Genes: SGK1

11. draw_prot_O00142
   31.0045 prot_pool -> prot_O00142  (extracellular)
   Genes: TK2

12. draw_prot_O00154
   41.7957 prot_pool -> prot_O00154  (extracellular)
   Genes: ACOT7

13. draw_prot_O00204
   41.3074 prot_pool -> prot_O00204  (extracellular)
   Genes: SULT2B1

14. draw_prot_O00217
   23.7049 prot_pool -> prot_O00217  (extracellular)
   Genes: NDUFS8

15. draw_prot_O00311
   63.8876 prot_pool -> prot_O00311  (extracellular)
   Genes: CDC7

16. draw_prot_O00400
   60.9083 prot_pool -> prot_O00400  (extracellular)
   Genes: SLC33A1

17. draw_prot_O00411
   138.62 prot_pool -> prot_O00411  (extracellular)
   Genes: POLRMT

18. draw_prot_O00429
   81.8765 prot_pool -> prot_O00429  (extracellular)
   Genes: DNM1L

19. draw_prot_O00443
   190.678 prot_pool -> prot_O00443  (extracellular)
   Genes: PIK3C2A

20. draw_prot_O00444
   108.971 prot_pool -> prot_O00444  (extracellular)
   Genes: PLK4

21. draw_prot_O00459
   81.5447 prot_pool -> prot_O00459  (extracellular)
   Genes: PIK3R2

22. draw_prot_O00462
   100.894 prot_pool -> prot_O00462  (extracellular)
   Genes: MANBA

23. draw_prot_O00469
   84.6845 prot_pool -> prot_O00469  (extracellular)
   Genes: PLOD2

24. draw_prot_O00483
   9.36975 prot_pool -> prot_O00483  (extracellular)
   Genes: COXFA4

25. draw_prot_O00506
   48.1112 prot_pool -> prot_O00506  (extracellular)
   Genes: STK25

26. draw_prot_O00519
   63.0654 prot_pool -> prot_O00519  (extracellular)
   Genes: FAAH

27. draw_prot_O00743
   35.1439 prot_pool -> prot_O00743  (extracellular)
   Genes: PPP6C

28. draw_prot_O00746
   20.6585 prot_pool -> prot_O00746  (extracellular)
   Genes: NME4

29. draw_prot_O00748
   61.8064 prot_pool -> prot_O00748  (extracellular)
   Genes: CES2

30. draw_prot_O00750
   184.766 prot_pool -> prot_O00750  (extracellular)
   Genes: PIK3C2B

31. draw_prot_O00754
   113.743 prot_pool -> prot_O00754  (extracellular)
   Genes: MAN2B1

32. draw_prot_O00763
   276.539 prot_pool -> prot_O00763  (extracellular)
   Genes: ACACB

33. draw_prot_O00764
   35.102 prot_pool -> prot_O00764  (extracellular)
   Genes: PDXK

34. draw_prot_O00767
   41.5222 prot_pool -> prot_O00767  (extracellular)
   Genes: SCD

35. draw_prot_O14494
   32.1557 prot_pool -> prot_O14494  (extracellular)
   Genes: PLPP1

36. draw_prot_O14495
   35.1157 prot_pool -> prot_O14495  (extracellular)
   Genes: PLPP3

37. draw_prot_O14521
   17.0429 prot_pool -> prot_O14521  (extracellular)
   Genes: SDHD

38. draw_prot_O14548
   12.6145 prot_pool -> prot_O14548  (extracellular)
   Genes: COX7A2L

39. draw_prot_O14561
   17.4172 prot_pool -> prot_O14561  (extracellular)
   Genes: NDUFAB1

40. draw_prot_O14578
   231.429 prot_pool -> prot_O14578  (extracellular)
   Genes: CIT

41. draw_prot_O14595
   30.6638 prot_pool -> prot_O14595  (extracellular)
   Genes: CTDSP2

42. draw_prot_O14686
   593.388 prot_pool -> prot_O14686  (extracellular)
   Genes: KMT2D

43. draw_prot_O14717
   44.5961 prot_pool -> prot_O14717  (extracellular)
   Genes: TRDMT1

44. draw_prot_O14730
   59.0924 prot_pool -> prot_O14730  (extracellular)
   Genes: RIOK3

45. draw_prot_O14732
   31.3207 prot_pool -> prot_O14732  (extracellular)
   Genes: IMPA2

46. draw_prot_O14733
   47.4846 prot_pool -> prot_O14733  (extracellular)
   Genes: MAP2K7

47. draw_prot_O14734
   35.914 prot_pool -> prot_O14734  (extracellular)
   Genes: ACOT8

48. draw_prot_O14735
   23.5387 prot_pool -> prot_O14735  (extracellular)
   Genes: CDIPT

49. draw_prot_O14757
   54.4331 prot_pool -> prot_O14757  (extracellular)
   Genes: CHEK1

50. draw_prot_O14772
   66.5982 prot_pool -> prot_O14772  (extracellular)
   Genes: FPGT

51. draw_prot_O14773
   61.2474 prot_pool -> prot_O14773  (extracellular)
   Genes: TPP1

52. draw_prot_O14792
   35.7727 prot_pool -> prot_O14792  (extracellular)
   Genes: HS3ST1

53. draw_prot_O14802
   155.64 prot_pool -> prot_O14802  (extracellular)
   Genes: POLR3A

54. draw_prot_O14832
   38.5378 prot_pool -> prot_O14832  (extracellular)
   Genes: PHYH

55. draw_prot_O14841
   137.456 prot_pool -> prot_O14841  (extracellular)
   Genes: OPLAH

56. draw_prot_O14880
   16.5161 prot_pool -> prot_O14880  (extracellular)
   Genes: MGST3

57. draw_prot_O14920
   86.5632 prot_pool -> prot_O14920  (extracellular)
   Genes: IKBKB

58. draw_prot_O14936
   105.122 prot_pool -> prot_O14936  (extracellular)
   Genes: CASK

59. draw_prot_O14939
   105.986 prot_pool -> prot_O14939  (extracellular)
   Genes: PLD2

60. draw_prot_O14949
   9.90623 prot_pool -> prot_O14949  (extracellular)
   Genes: UQCRQ

61. draw_prot_O14957
   6.56958 prot_pool -> prot_O14957  (extracellular)
   Genes: UQCR11

62. draw_prot_O14965
   45.8089 prot_pool -> prot_O14965  (extracellular)
   Genes: AURKA

63. draw_prot_O14975
   70.3115 prot_pool -> prot_O14975  (extracellular)
   Genes: SLC27A2

64. draw_prot_O14976
   143.19 prot_pool -> prot_O14976  (extracellular)
   Genes: GAK

65. draw_prot_O14983
   110.251 prot_pool -> prot_O14983  (extracellular)
   Genes: ATP2A1

66. draw_prot_O14986
   61.0357 prot_pool -> prot_O14986  (extracellular)
   Genes: PIP5K1B

67. draw_prot_O15021
   284.376 prot_pool -> prot_O15021  (extracellular)
   Genes: MAST4

68. draw_prot_O15047
   186.033 prot_pool -> prot_O15047  (extracellular)
   Genes: SETD1A

69. draw_prot_O15056
   165.537 prot_pool -> prot_O15056  (extracellular)
   Genes: SYNJ2

70. draw_prot_O15067
   144.733 prot_pool -> prot_O15067  (extracellular)
   Genes: PFAS

71. draw_prot_O15111
   84.6389 prot_pool -> prot_O15111  (extracellular)
   Genes: CHUK

72. draw_prot_O15120
   30.9141 prot_pool -> prot_O15120  (extracellular)
   Genes: AGPAT2

73. draw_prot_O15121
   37.8657 prot_pool -> prot_O15121  (extracellular)
   Genes: DEGS1

74. draw_prot_O15160
   39.2494 prot_pool -> prot_O15160  (extracellular)
   Genes: POLR1C

75. draw_prot_O15194
   31.1284 prot_pool -> prot_O15194  (extracellular)
   Genes: CTDSPL

76. draw_prot_O15217
   25.7038 prot_pool -> prot_O15217  (extracellular)
   Genes: GSTA4

77. draw_prot_O15228
   77.1871 prot_pool -> prot_O15228  (extracellular)
   Genes: GNPAT

78. draw_prot_O15239
   8.0723 prot_pool -> prot_O15239  (extracellular)
   Genes: NDUFA1

79. draw_prot_O15254
   77.6285 prot_pool -> prot_O15254  (extracellular)
   Genes: ACOX3

80. draw_prot_O15264
   42.0892 prot_pool -> prot_O15264  (extracellular)
   Genes: MAPK13

81. draw_prot_O15269
   52.7434 prot_pool -> prot_O15269  (extracellular)
   Genes: SPTLC1

82. draw_prot_O15270
   62.9236 prot_pool -> prot_O15270  (extracellular)
   Genes: SPTLC2

83. draw_prot_O15294
   116.924 prot_pool -> prot_O15294  (extracellular)
   Genes: OGT

84. draw_prot_O15297
   66.6747 prot_pool -> prot_O15297  (extracellular)
   Genes: PPM1D

85. draw_prot_O15305
   28.0818 prot_pool -> prot_O15305  (extracellular)
   Genes: ENSG00000140650

86. draw_prot_O15318
   25.9141 prot_pool -> prot_O15318  (extracellular)
   Genes: POLR3G

87. draw_prot_O15327
   104.737 prot_pool -> prot_O15327  (extracellular)
   Genes: INPP4B

88. draw_prot_O15342
   9.37428 prot_pool -> prot_O15342  (extracellular)
   Genes: ATP6V0E1

89. draw_prot_O15355
   59.271 prot_pool -> prot_O15355  (extracellular)
   Genes: PPM1G

90. draw_prot_O15357
   138.598 prot_pool -> prot_O15357  (extracellular)
   Genes: INPPL1

91. draw_prot_O15382
   44.2874 prot_pool -> prot_O15382  (extracellular)
   Genes: BCAT2

92. draw_prot_O15460
   60.9013 prot_pool -> prot_O15460  (extracellular)
   Genes: P4HA2

93. draw_prot_O15466
   43.8944 prot_pool -> prot_O15466  (extracellular)
   Genes: ST8SIA5

94. draw_prot_O15498
   22.4173 prot_pool -> prot_O15498  (extracellular)
   Genes: YKT6

95. draw_prot_O15504
   44.8712 prot_pool -> prot_O15504  (extracellular)
   Genes: NUP42

96. draw_prot_O15514
   16.3111 prot_pool -> prot_O15514  (extracellular)
   Genes: POLR2D

97. draw_prot_O15530
   63.1512 prot_pool -> prot_O15530  (extracellular)
   Genes: PDPK1

98. draw_prot_O43172
   58.4486 prot_pool -> prot_O43172  (extracellular)
   Genes: PRPF4

99. draw_prot_O43174
   56.1982 prot_pool -> prot_O43174  (extracellular)
   Genes: CYP26A1

100. draw_prot_O43175
   56.65 prot_pool -> prot_O43175  (extracellular)
   Genes: PHGDH

101. draw_prot_O43181
   20.1078 prot_pool -> prot_O43181  (extracellular)
   Genes: NDUFS4

102. draw_prot_O43187
   69.4328 prot_pool -> prot_O43187  (extracellular)
   Genes: IRAK2

103. draw_prot_O43252
   70.8324 prot_pool -> prot_O43252  (extracellular)
   Genes: PAPSS1

104. draw_prot_O43272
   68.0015 prot_pool -> prot_O43272  (extracellular)
   Genes: PRODH

105. draw_prot_O43283
   108.295 prot_pool -> prot_O43283  (extracellular)
   Genes: MAP3K13

106. draw_prot_O43286
   45.1181 prot_pool -> prot_O43286  (extracellular)
   Genes: B4GALT5

107. draw_prot_O43292
   67.6228 prot_pool -> prot_O43292  (extracellular)
   Genes: GPAA1

108. draw_prot_O43293
   52.5351 prot_pool -> prot_O43293  (extracellular)
   Genes: DAPK3

109. draw_prot_O43306
   130.614 prot_pool -> prot_O43306  (extracellular)
   Genes: ADCY6

110. draw_prot_O43314
   140.405 prot_pool -> prot_O43314  (extracellular)
   Genes: PPIP5K2

111. draw_prot_O43318
   67.1956 prot_pool -> prot_O43318  (extracellular)
   Genes: MAP3K7

112. draw_prot_O43353
   61.1945 prot_pool -> prot_O43353  (extracellular)
   Genes: RIPK2

113. draw_prot_O43426
   173.102 prot_pool -> prot_O43426  (extracellular)
   Genes: SYNJ1

114. draw_prot_O43463
   47.907 prot_pool -> prot_O43463  (extracellular)
   Genes: SUV39H1

115. draw_prot_O43488
   39.5887 prot_pool -> prot_O43488  (extracellular)
   Genes: AKR7A2

116. draw_prot_O43505
   47.1187 prot_pool -> prot_O43505  (extracellular)
   Genes: B4GAT1

117. draw_prot_O43520
   143.694 prot_pool -> prot_O43520  (extracellular)
   Genes: ATP8B1

118. draw_prot_O43570
   39.4506 prot_pool -> prot_O43570  (extracellular)
   Genes: CA12

119. draw_prot_O43674
   21.7501 prot_pool -> prot_O43674  (extracellular)
   Genes: NDUFB5

120. draw_prot_O43676
   11.4018 prot_pool -> prot_O43676  (extracellular)
   Genes: NDUFB3

121. draw_prot_O43677
   8.73419 prot_pool -> prot_O43677  (extracellular)
   Genes: NDUFC1

122. draw_prot_O43678
   10.9215 prot_pool -> prot_O43678  (extracellular)
   Genes: NDUFA2

123. draw_prot_O43683
   122.374 prot_pool -> prot_O43683  (extracellular)
   Genes: BUB1

124. draw_prot_O43688
   32.5735 prot_pool -> prot_O43688  (extracellular)
   Genes: PLPP2

125. draw_prot_O43708
   24.2121 prot_pool -> prot_O43708  (extracellular)
   Genes: GSTZ1

126. draw_prot_O43741
   30.302 prot_pool -> prot_O43741  (extracellular)
   Genes: PRKAB2

127. draw_prot_O43747
   91.3508 prot_pool -> prot_O43747  (extracellular)
   Genes: AP1G1

128. draw_prot_O43766
   41.9106 prot_pool -> prot_O43766  (extracellular)
   Genes: LIAS

129. draw_prot_O43776
   62.9423 prot_pool -> prot_O43776  (extracellular)
   Genes: NARS1

130. draw_prot_O43820
   46.5008 prot_pool -> prot_O43820  (extracellular)
   Genes: HYAL3

131. draw_prot_O43822
   28.3401 prot_pool -> prot_O43822  (extracellular)
   Genes: CFAP410

132. draw_prot_O43837
   42.1833 prot_pool -> prot_O43837  (extracellular)
   Genes: IDH3B

133. draw_prot_O43865
   58.9508 prot_pool -> prot_O43865  (extracellular)
   Genes: AHCYL1

134. draw_prot_O43909
   104.748 prot_pool -> prot_O43909  (extracellular)
   Genes: EXTL3

135. draw_prot_O43920
   12.5174 prot_pool -> prot_O43920  (extracellular)
   Genes: NDUFS5

136. draw_prot_O43924
   17.4198 prot_pool -> prot_O43924  (extracellular)
   Genes: PDE6D

137. draw_prot_O60218
   36.0191 prot_pool -> prot_O60218  (extracellular)
   Genes: AKR1B10

138. draw_prot_O60229
   340.171 prot_pool -> prot_O60229  (extracellular)
   Genes: KALRN

139. draw_prot_O60243
   48.2257 prot_pool -> prot_O60243  (extracellular)
   Genes: HS6ST1

140. draw_prot_O60266
   128.959 prot_pool -> prot_O60266  (extracellular)
   Genes: ADCY3

141. draw_prot_O60307
   143.137 prot_pool -> prot_O60307  (extracellular)
   Genes: MAST3

142. draw_prot_O60331
   73.2594 prot_pool -> prot_O60331  (extracellular)
   Genes: PIP5K1C

143. draw_prot_O60346
   184.671 prot_pool -> prot_O60346  (extracellular)
   Genes: PHLPP1

144. draw_prot_O60427
   51.9637 prot_pool -> prot_O60427  (extracellular)
   Genes: FADS1

145. draw_prot_O60476
   73.0028 prot_pool -> prot_O60476  (extracellular)
   Genes: MAN1A2

146. draw_prot_O60488
   79.1872 prot_pool -> prot_O60488  (extracellular)
   Genes: ACSL4

147. draw_prot_O60512
   43.9278 prot_pool -> prot_O60512  (extracellular)
   Genes: B4GALT3

148. draw_prot_O60513
   40.0406 prot_pool -> prot_O60513  (extracellular)
   Genes: B4GALT4

149. draw_prot_O60547
   41.9492 prot_pool -> prot_O60547  (extracellular)
   Genes: GMDS

150. draw_prot_O60566
   119.544 prot_pool -> prot_O60566  (extracellular)
   Genes: BUB1B

151. draw_prot_O60568
   84.7844 prot_pool -> prot_O60568  (extracellular)
   Genes: PLOD3

152. draw_prot_O60658
   93.3032 prot_pool -> prot_O60658  (extracellular)
   Genes: PDE8A

153. draw_prot_O60671
   31.8269 prot_pool -> prot_O60671  (extracellular)
   Genes: RAD1

154. draw_prot_O60673
   352.773 prot_pool -> prot_O60673  (extracellular)
   Genes: REV3L

155. draw_prot_O60701
   55.0235 prot_pool -> prot_O60701  (extracellular)
   Genes: UGDH

156. draw_prot_O60725
   31.9377 prot_pool -> prot_O60725  (extracellular)
   Genes: ICMT

157. draw_prot_O60729
   56.801 prot_pool -> prot_O60729  (extracellular)
   Genes: CDC14B

158. draw_prot_O60733
   89.9023 prot_pool -> prot_O60733  (extracellular)
   Genes: PLA2G6

159. draw_prot_O60762
   29.634 prot_pool -> prot_O60762  (extracellular)
   Genes: DPM1

160. draw_prot_O60825
   58.4762 prot_pool -> prot_O60825  (extracellular)
   Genes: PFKFB2

161. draw_prot_O60906
   47.6452 prot_pool -> prot_O60906  (extracellular)
   Genes: SMPD2

162. draw_prot_O60909
   41.972 prot_pool -> prot_O60909  (extracellular)
   Genes: B4GALT2

163. draw_prot_O60911
   37.3289 prot_pool -> prot_O60911  (extracellular)
   Genes: CTSV

164. draw_prot_O75063
   46.4321 prot_pool -> prot_O75063  (extracellular)
   Genes: FAM20B

165. draw_prot_O75116
   160.898 prot_pool -> prot_O75116  (extracellular)
   Genes: ROCK2

166. draw_prot_O75185
   103.186 prot_pool -> prot_O75185  (extracellular)
   Genes: ATP2C2

167. draw_prot_O75191
   58.3817 prot_pool -> prot_O75191  (extracellular)
   Genes: XYLB

168. draw_prot_O75192
   28.353 prot_pool -> prot_O75192  (extracellular)
   Genes: PEX11A

169. draw_prot_O75223
   21.0074 prot_pool -> prot_O75223  (extracellular)
   Genes: GGCT

170. draw_prot_O75251
   23.5635 prot_pool -> prot_O75251  (extracellular)
   Genes: NDUFS7

171. draw_prot_O75306
   52.5453 prot_pool -> prot_O75306  (extracellular)
   Genes: NDUFS2

172. draw_prot_O75319
   38.9385 prot_pool -> prot_O75319  (extracellular)
   Genes: DUSP11

173. draw_prot_O75348
   13.7574 prot_pool -> prot_O75348  (extracellular)
   Genes: ATP6V1G1

174. draw_prot_O75354
   53.2456 prot_pool -> prot_O75354  (extracellular)
   Genes: ENTPD6

175. draw_prot_O75356
   47.5167 prot_pool -> prot_O75356  (extracellular)
   Genes: ENTPD5

176. draw_prot_O75365
   19.5346 prot_pool -> prot_O75365  (extracellular)
   Genes: PTP4A3

177. draw_prot_O75380
   13.7114 prot_pool -> prot_O75380  (extracellular)
   Genes: NDUFS6

178. draw_prot_O75385
   112.631 prot_pool -> prot_O75385  (extracellular)
   Genes: ULK1

179. draw_prot_O75390
   51.712 prot_pool -> prot_O75390  (extracellular)
   Genes: CS

180. draw_prot_O75414
   21.1421 prot_pool -> prot_O75414  (extracellular)
   Genes: NME6

181. draw_prot_O75417
   289.617 prot_pool -> prot_O75417  (extracellular)
   Genes: POLQ

182. draw_prot_O75438
   6.96113 prot_pool -> prot_O75438  (extracellular)
   Genes: NDUFB1

183. draw_prot_O75460
   109.734 prot_pool -> prot_O75460  (extracellular)
   Genes: ERN1

184. draw_prot_O75489
   30.2412 prot_pool -> prot_O75489  (extracellular)
   Genes: NDUFS3

185. draw_prot_O75509
   71.8444 prot_pool -> prot_O75509  (extracellular)
   Genes: TNFRSF21

186. draw_prot_O75521
   43.5847 prot_pool -> prot_O75521  (extracellular)
   Genes: ECI2

187. draw_prot_O75575
   16.8708 prot_pool -> prot_O75575  (extracellular)
   Genes: CRCP

188. draw_prot_O75582
   89.8644 prot_pool -> prot_O75582  (extracellular)
   Genes: RPS6KA5

189. draw_prot_O75600
   45.2849 prot_pool -> prot_O75600  (extracellular)
   Genes: GCAT

190. draw_prot_O75608
   24.6695 prot_pool -> prot_O75608  (extracellular)
   Genes: LYPLA1

191. draw_prot_O75676
   85.6051 prot_pool -> prot_O75676  (extracellular)
   Genes: RPS6KA4

192. draw_prot_O75688
   52.6421 prot_pool -> prot_O75688  (extracellular)
   Genes: PPM1B

193. draw_prot_O75694
   155.198 prot_pool -> prot_O75694  (extracellular)
   Genes: NUP155

194. draw_prot_O75716
   34.6557 prot_pool -> prot_O75716  (extracellular)
   Genes: STK16

195. draw_prot_O75752
   39.5114 prot_pool -> prot_O75752  (extracellular)
   Genes: B3GALNT1

196. draw_prot_O75844
   54.8121 prot_pool -> prot_O75844  (extracellular)
   Genes: ZMPSTE24

197. draw_prot_O75845
   35.3004 prot_pool -> prot_O75845  (extracellular)
   Genes: SC5D

198. draw_prot_O75874
   46.6587 prot_pool -> prot_O75874  (extracellular)
   Genes: IDH1

199. draw_prot_O75891
   98.8282 prot_pool -> prot_O75891  (extracellular)
   Genes: ALDH1L1

200. draw_prot_O75907
   55.278 prot_pool -> prot_O75907  (extracellular)
   Genes: DGAT1

201. draw_prot_O75911
   33.5481 prot_pool -> prot_O75911  (extracellular)
   Genes: DHRS3

202. draw_prot_O75936
   44.7144 prot_pool -> prot_O75936  (extracellular)
   Genes: BBOX1

203. draw_prot_O75947
   18.491 prot_pool -> prot_O75947  (extracellular)
   Genes: ATP5PD

204. draw_prot_O75962
   346.897 prot_pool -> prot_O75962  (extracellular)
   Genes: TRIO

205. draw_prot_O75964
   11.4283 prot_pool -> prot_O75964  (extracellular)
   Genes: ATP5MG

206. draw_prot_O76062
   46.4056 prot_pool -> prot_O76062  (extracellular)
   Genes: TM7SF2

207. draw_prot_O76074
   99.984 prot_pool -> prot_O76074  (extracellular)
   Genes: PDE5A

208. draw_prot_O76083
   68.4921 prot_pool -> prot_O76083  (extracellular)
   Genes: PDE9A

209. draw_prot_O94766
   37.1216 prot_pool -> prot_O94766  (extracellular)
   Genes: B3GAT3

210. draw_prot_O94768
   42.3437 prot_pool -> prot_O94768  (extracellular)
   Genes: STK17B

211. draw_prot_O94777
   9.31222 prot_pool -> prot_O94777  (extracellular)
   Genes: DPM2

212. draw_prot_O94804
   112.134 prot_pool -> prot_O94804  (extracellular)
   Genes: STK10

213. draw_prot_O94806
   100.47 prot_pool -> prot_O94806  (extracellular)
   Genes: PRKD3

214. draw_prot_O94923
   70.1001 prot_pool -> prot_O94923  (extracellular)
   Genes: GLCE

215. draw_prot_O94925
   73.4605 prot_pool -> prot_O94925  (extracellular)
   Genes: GLS

216. draw_prot_O95059
   13.6929 prot_pool -> prot_O95059  (extracellular)
   Genes: RPP14

217. draw_prot_O95139
   15.489 prot_pool -> prot_O95139  (extracellular)
   Genes: NDUFB6

218. draw_prot_O95154
   37.206 prot_pool -> prot_O95154  (extracellular)
   Genes: AKR7A3

219. draw_prot_O95167
   9.27878 prot_pool -> prot_O95167  (extracellular)
   Genes: NDUFA3

220. draw_prot_O95168
   15.2085 prot_pool -> prot_O95168  (extracellular)
   Genes: NDUFB4

221. draw_prot_O95169
   21.7656 prot_pool -> prot_O95169  (extracellular)
   Genes: NDUFB8

222. draw_prot_O95178
   12.0583 prot_pool -> prot_O95178  (extracellular)
   Genes: NDUFB2

223. draw_prot_O95292
   27.2281 prot_pool -> prot_O95292  (extracellular)
   Genes: VAPB

224. draw_prot_O95298
   14.1874 prot_pool -> prot_O95298  (extracellular)
   Genes: NDUFC2

225. draw_prot_O95299
   40.7502 prot_pool -> prot_O95299  (extracellular)
   Genes: NDUFA10

226. draw_prot_O95336
   27.5467 prot_pool -> prot_O95336  (extracellular)
   Genes: PGLS

227. draw_prot_O95340
   69.5001 prot_pool -> prot_O95340  (extracellular)
   Genes: PAPSS2

228. draw_prot_O95372
   24.7368 prot_pool -> prot_O95372  (extracellular)
   Genes: LYPLA2

229. draw_prot_O95382
   142.595 prot_pool -> prot_O95382  (extracellular)
   Genes: MAP3K6

230. draw_prot_O95394
   59.8513 prot_pool -> prot_O95394  (extracellular)
   Genes: PGM3

231. draw_prot_O95395
   50.8631 prot_pool -> prot_O95395  (extracellular)
   Genes: GCNT3

232. draw_prot_O95427
   105.809 prot_pool -> prot_O95427  (extracellular)
   Genes: PIGN

233. draw_prot_O95455
   40.2133 prot_pool -> prot_O95455  (extracellular)
   Genes: TGDS

234. draw_prot_O95470
   63.5232 prot_pool -> prot_O95470  (extracellular)
   Genes: SGPL1

235. draw_prot_O95479
   88.8921 prot_pool -> prot_O95479  (extracellular)
   Genes: H6PD

236. draw_prot_O95497
   57.011 prot_pool -> prot_O95497  (extracellular)
   Genes: VNN1

237. draw_prot_O95544
   49.2278 prot_pool -> prot_O95544  (extracellular)
   Genes: NADK

238. draw_prot_O95573
   80.4192 prot_pool -> prot_O95573  (extracellular)
   Genes: ACSL3

239. draw_prot_O95602
   194.809 prot_pool -> prot_O95602  (extracellular)
   Genes: POLR1A

240. draw_prot_O95674
   51.4174 prot_pool -> prot_O95674  (extracellular)
   Genes: CDS2

241. draw_prot_O95747
   58.0217 prot_pool -> prot_O95747  (extracellular)
   Genes: OXSR1

242. draw_prot_O95749
   34.8704 prot_pool -> prot_O95749  (extracellular)
   Genes: GGPS1

243. draw_prot_O95819
   142.1 prot_pool -> prot_O95819  (extracellular)
   Genes: MAP4K4

244. draw_prot_O95822
   55.0029 prot_pool -> prot_O95822  (extracellular)
   Genes: MLYCD

245. draw_prot_O95835
   126.869 prot_pool -> prot_O95835  (extracellular)
   Genes: LATS1

246. draw_prot_O95848
   24.1181 prot_pool -> prot_O95848  (extracellular)
   Genes: NUDT14

247. draw_prot_O95861
   33.392 prot_pool -> prot_O95861  (extracellular)
   Genes: BPNT1

248. draw_prot_O95989
   19.4707 prot_pool -> prot_O95989  (extracellular)
   Genes: NUDT3

249. draw_prot_O95998
   21.0991 prot_pool -> prot_O95998  (extracellular)
   Genes: IL18BP

250. draw_prot_O96000
   20.7765 prot_pool -> prot_O96000  (extracellular)
   Genes: NDUFB10

251. draw_prot_O96007
   20.9438 prot_pool -> prot_O96007  (extracellular)
   Genes: MOCS2

252. draw_prot_O96013
   64.0718 prot_pool -> prot_O96013  (extracellular)
   Genes: PAK4

253. draw_prot_O96017
   60.9142 prot_pool -> prot_O96017  (extracellular)
   Genes: CHEK2

254. draw_prot_O96024
   41.5366 prot_pool -> prot_O96024  (extracellular)
   Genes: B3GALT4

255. draw_prot_O96028
   152.257 prot_pool -> prot_O96028  (extracellular)
   Genes: NSD2

256. draw_prot_P00156
   42.7173 prot_pool -> prot_P00156  (extracellular)
   Genes: MT-CYB

257. draw_prot_P00338
   36.6884 prot_pool -> prot_P00338  (extracellular)
   Genes: LDHA

258. draw_prot_P00352
   54.8612 prot_pool -> prot_P00352  (extracellular)
   Genes: ALDH1A1

259. draw_prot_P00367
   61.3973 prot_pool -> prot_P00367  (extracellular)
   Genes: GLUD1

260. draw_prot_P00374
   21.4525 prot_pool -> prot_P00374  (extracellular)
   Genes: DHFR

261. draw_prot_P00387
   34.2347 prot_pool -> prot_P00387  (extracellular)
   Genes: CYB5R3

262. draw_prot_P00390
   56.2565 prot_pool -> prot_P00390  (extracellular)
   Genes: GSR

263. draw_prot_P00395
   57.0409 prot_pool -> prot_P00395  (extracellular)
   Genes: MT-CO1

264. draw_prot_P00403
   25.5648 prot_pool -> prot_P00403  (extracellular)
   Genes: MT-CO2

265. draw_prot_P00414
   29.9504 prot_pool -> prot_P00414  (extracellular)
   Genes: MT-CO3

266. draw_prot_P00441
   15.9355 prot_pool -> prot_P00441  (extracellular)
   Genes: SOD1

267. draw_prot_P00491
   32.1176 prot_pool -> prot_P00491  (extracellular)
   Genes: PNP

268. draw_prot_P00492
   24.5791 prot_pool -> prot_P00492  (extracellular)
   Genes: HPRT1

269. draw_prot_P00505
   47.5172 prot_pool -> prot_P00505  (extracellular)
   Genes: GOT2

270. draw_prot_P00519
   122.872 prot_pool -> prot_P00519  (extracellular)
   Genes: ABL1

271. draw_prot_P00533
   134.276 prot_pool -> prot_P00533  (extracellular)
   Genes: EGFR

272. draw_prot_P00558
   44.6142 prot_pool -> prot_P00558  (extracellular)
   Genes: PGK1

273. draw_prot_P00568
   21.6346 prot_pool -> prot_P00568  (extracellular)
   Genes: AK1

274. draw_prot_P00846
   24.8171 prot_pool -> prot_P00846  (extracellular)
   Genes: MT-ATP6

275. draw_prot_P00918
   29.2457 prot_pool -> prot_P00918  (extracellular)
   Genes: CA2

276. draw_prot_P00966
   46.5298 prot_pool -> prot_P00966  (extracellular)
   Genes: ASS1

277. draw_prot_P02753
   23.0098 prot_pool -> prot_P02753  (extracellular)
   Genes: RBP4

278. draw_prot_P02794
   21.2254 prot_pool -> prot_P02794  (extracellular)
   Genes: FTH1

279. draw_prot_P03886
   35.6603 prot_pool -> prot_P03886  (extracellular)
   Genes: MT-ND1

280. draw_prot_P03891
   38.9607 prot_pool -> prot_P03891  (extracellular)
   Genes: MT-ND2

281. draw_prot_P03897
   13.186 prot_pool -> prot_P03897  (extracellular)
   Genes: MT-ND3

282. draw_prot_P03901
   10.7411 prot_pool -> prot_P03901  (extracellular)
   Genes: MT-ND4L

283. draw_prot_P03905
   51.5806 prot_pool -> prot_P03905  (extracellular)
   Genes: MT-ND4

284. draw_prot_P03915
   67.026 prot_pool -> prot_P03915  (extracellular)
   Genes: MT-ND5

285. draw_prot_P03923
   18.6219 prot_pool -> prot_P03923  (extracellular)
   Genes: MT-ND6

286. draw_prot_P03928
   7.9916 prot_pool -> prot_P03928  (extracellular)
   Genes: MT-ATP8

287. draw_prot_P04035
   97.4753 prot_pool -> prot_P04035  (extracellular)
   Genes: HMGCR

288. draw_prot_P04040
   59.7555 prot_pool -> prot_P04040  (extracellular)
   Genes: CAT

289. draw_prot_P04049
   73.051 prot_pool -> prot_P04049  (extracellular)
   Genes: RAF1

290. draw_prot_P04062
   59.7158 prot_pool -> prot_P04062  (extracellular)
   Genes: GBA1

291. draw_prot_P04066
   53.6883 prot_pool -> prot_P04066  (extracellular)
   Genes: FUCA1

292. draw_prot_P04075
   39.4196 prot_pool -> prot_P04075  (extracellular)
   Genes: ALDOA

293. draw_prot_P04179
   24.7218 prot_pool -> prot_P04179  (extracellular)
   Genes: SOD2

294. draw_prot_P04180
   49.5775 prot_pool -> prot_P04180  (extracellular)
   Genes: LCAT

295. draw_prot_P04181
   48.5343 prot_pool -> prot_P04181  (extracellular)
   Genes: OAT

296. draw_prot_P04183
   25.4685 prot_pool -> prot_P04183  (extracellular)
   Genes: TK1

297. draw_prot_P04406
   36.0528 prot_pool -> prot_P04406  (extracellular)
   Genes: GAPDH

298. draw_prot_P04424
   51.6576 prot_pool -> prot_P04424  (extracellular)
   Genes: ASL

299. draw_prot_P04626
   137.91 prot_pool -> prot_P04626  (extracellular)
   Genes: ERBB2

300. draw_prot_P04818
   35.7157 prot_pool -> prot_P04818  (extracellular)
   Genes: TYMS

301. draw_prot_P04843
   68.5686 prot_pool -> prot_P04843  (extracellular)
   Genes: RPN1

302. draw_prot_P04844
   69.2832 prot_pool -> prot_P04844  (extracellular)
   Genes: RPN2

303. draw_prot_P05023
   112.895 prot_pool -> prot_P05023  (extracellular)
   Genes: ATP1A1

304. draw_prot_P05026
   35.0608 prot_pool -> prot_P05026  (extracellular)
   Genes: ATP1B1

305. draw_prot_P05091
   56.3807 prot_pool -> prot_P05091  (extracellular)
   Genes: ALDH2

306. draw_prot_P05165
   80.0583 prot_pool -> prot_P05165  (extracellular)
   Genes: PCCA

307. draw_prot_P05166
   58.2152 prot_pool -> prot_P05166  (extracellular)
   Genes: PCCB

308. draw_prot_P05177
   58.2938 prot_pool -> prot_P05177  (extracellular)
   Genes: CYP1A2

309. draw_prot_P05181
   56.8484 prot_pool -> prot_P05181  (extracellular)
   Genes: CYP2E1

310. draw_prot_P05423
   44.3955 prot_pool -> prot_P05423  (extracellular)
   Genes: POLR3D

311. draw_prot_P05496
   14.2766 prot_pool -> prot_P05496  (extracellular)
   Genes: ATP5MC1

312. draw_prot_P06132
   40.7866 prot_pool -> prot_P06132  (extracellular)
   Genes: UROD

313. draw_prot_P06213
   156.331 prot_pool -> prot_P06213  (extracellular)
   Genes: INSR

314. draw_prot_P06241
   60.7612 prot_pool -> prot_P06241  (extracellular)
   Genes: FYN

315. draw_prot_P06280
   48.7665 prot_pool -> prot_P06280  (extracellular)
   Genes: GLA

316. draw_prot_P06493
   34.0951 prot_pool -> prot_P06493  (extracellular)
   Genes: CDK1

317. draw_prot_P06576
   56.5594 prot_pool -> prot_P06576  (extracellular)
   Genes: ATP5F1B

318. draw_prot_P06733
   47.1684 prot_pool -> prot_P06733  (extracellular)
   Genes: ENO1

319. draw_prot_P06737
   97.1475 prot_pool -> prot_P06737  (extracellular)
   Genes: PYGL

320. draw_prot_P06744
   63.1464 prot_pool -> prot_P06744  (extracellular)
   Genes: GPI

321. draw_prot_P06746
   38.1772 prot_pool -> prot_P06746  (extracellular)
   Genes: POLB

322. draw_prot_P06865
   60.7021 prot_pool -> prot_P06865  (extracellular)
   Genes: HEXA

323. draw_prot_P07099
   52.9482 prot_pool -> prot_P07099  (extracellular)
   Genes: EPHX1

324. draw_prot_P07148
   14.2081 prot_pool -> prot_P07148  (extracellular)
   Genes: FABP1

325. draw_prot_P07195
   36.6381 prot_pool -> prot_P07195  (extracellular)
   Genes: LDHB

326. draw_prot_P07202
   102.962 prot_pool -> prot_P07202  (extracellular)
   Genes: TPO

327. draw_prot_P07203
   22.088 prot_pool -> prot_P07203  (extracellular)
   Genes: GPX1

328. draw_prot_P07311
   11.2607 prot_pool -> prot_P07311  (extracellular)
   Genes: ACYP1

329. draw_prot_P07339
   44.5518 prot_pool -> prot_P07339  (extracellular)
   Genes: CTSD

330. draw_prot_P07602
   58.1121 prot_pool -> prot_P07602  (extracellular)
   Genes: PSAP

331. draw_prot_P07686
   63.1107 prot_pool -> prot_P07686  (extracellular)
   Genes: HEXB

332. draw_prot_P07711
   37.5637 prot_pool -> prot_P07711  (extracellular)
   Genes: CTSL

333. draw_prot_P07738
   30.0049 prot_pool -> prot_P07738  (extracellular)
   Genes: BPGM

334. draw_prot_P07741
   19.6076 prot_pool -> prot_P07741  (extracellular)
   Genes: APRT

335. draw_prot_P07814
   170.589 prot_pool -> prot_P07814  (extracellular)
   Genes: EPRS1

336. draw_prot_P07858
   37.8212 prot_pool -> prot_P07858  (extracellular)
   Genes: CTSB

337. draw_prot_P07902
   43.3629 prot_pool -> prot_P07902  (extracellular)
   Genes: GALT

338. draw_prot_P07919
   10.7386 prot_pool -> prot_P07919  (extracellular)
   Genes: UQCRH

339. draw_prot_P07947
   60.8005 prot_pool -> prot_P07947  (extracellular)
   Genes: YES1

340. draw_prot_P07948
   58.5735 prot_pool -> prot_P07948  (extracellular)
   Genes: LYN

341. draw_prot_P07954
   54.6365 prot_pool -> prot_P07954  (extracellular)
   Genes: FH

342. draw_prot_P08069
   154.792 prot_pool -> prot_P08069  (extracellular)
   Genes: IGF1R

343. draw_prot_P08195
   67.9935 prot_pool -> prot_P08195  (extracellular)
   Genes: SLC3A2

344. draw_prot_P08236
   74.7311 prot_pool -> prot_P08236  (extracellular)
   Genes: GUSB

345. draw_prot_P08237
   85.1817 prot_pool -> prot_P08237  (extracellular)
   Genes: PFKM

346. draw_prot_P08243
   64.3692 prot_pool -> prot_P08243  (extracellular)
   Genes: ASNS

347. draw_prot_P08294
   25.8508 prot_pool -> prot_P08294  (extracellular)
   Genes: SOD3

348. draw_prot_P08397
   39.3298 prot_pool -> prot_P08397  (extracellular)
   Genes: HMBS

349. draw_prot_P08559
   43.2953 prot_pool -> prot_P08559  (extracellular)
   Genes: PDHA1

350. draw_prot_P08574
   35.4219 prot_pool -> prot_P08574  (extracellular)
   Genes: CYC1

351. draw_prot_P08581
   155.54 prot_pool -> prot_P08581  (extracellular)
   Genes: MET

352. draw_prot_P08842
   65.4917 prot_pool -> prot_P08842  (extracellular)
   Genes: STS

353. draw_prot_P09104
   47.2681 prot_pool -> prot_P09104  (extracellular)
   Genes: ENO2

354. draw_prot_P09110
   44.2917 prot_pool -> prot_P09110  (extracellular)
   Genes: ACAA1

355. draw_prot_P09211
   23.3556 prot_pool -> prot_P09211  (extracellular)
   Genes: GSTP1

356. draw_prot_P09417
   25.7893 prot_pool -> prot_P09417  (extracellular)
   Genes: QDPR

357. draw_prot_P09467
   36.8421 prot_pool -> prot_P09467  (extracellular)
   Genes: FBP1

358. draw_prot_P09543
   47.5781 prot_pool -> prot_P09543  (extracellular)
   Genes: CNP

359. draw_prot_P09601
   32.8183 prot_pool -> prot_P09601  (extracellular)
   Genes: HMOX1

360. draw_prot_P09622
   54.1766 prot_pool -> prot_P09622  (extracellular)
   Genes: DLD

361. draw_prot_P09668
   37.3932 prot_pool -> prot_P09668  (extracellular)
   Genes: CTSH

362. draw_prot_P09669
   8.78138 prot_pool -> prot_P09669  (extracellular)
   Genes: COX6C

363. draw_prot_P09848
   218.585 prot_pool -> prot_P09848  (extracellular)
   Genes: LCT

364. draw_prot_P09884
   165.911 prot_pool -> prot_P09884  (extracellular)
   Genes: POLA1

365. draw_prot_P09917
   77.9824 prot_pool -> prot_P09917  (extracellular)
   Genes: ALOX5

366. draw_prot_P09960
   69.2845 prot_pool -> prot_P09960  (extracellular)
   Genes: LTA4H

367. draw_prot_P09972
   39.4555 prot_pool -> prot_P09972  (extracellular)
   Genes: ALDOC

368. draw_prot_P0C7U3
   41.8945 prot_pool -> prot_P0C7U3  (extracellular)
   Genes: ZDHHC11B

369. draw_prot_P0C869
   87.9771 prot_pool -> prot_P0C869  (extracellular)
   Genes: PLA2G4B

370. draw_prot_P0DMM9
   34.1959 prot_pool -> prot_P0DMM9  (extracellular)
   Genes: SULT1A3

371. draw_prot_P0DMN0
   34.1959 prot_pool -> prot_P0DMN0  (extracellular)
   Genes: SULT1A4

372. draw_prot_P0DP23
   16.8374 prot_pool -> prot_P0DP23  (extracellular)
   Genes: CALM1

373. draw_prot_P0DP24
   16.8374 prot_pool -> prot_P0DP24  (extracellular)
   Genes: CALM2

374. draw_prot_P0DP25
   16.8374 prot_pool -> prot_P0DP25  (extracellular)
   Genes: CALM3

375. draw_prot_P10176
   7.57906 prot_pool -> prot_P10176  (extracellular)
   Genes: COX8A

376. draw_prot_P10253
   105.323 prot_pool -> prot_P10253  (extracellular)
   Genes: GAA

377. draw_prot_P10398
   67.5849 prot_pool -> prot_P10398  (extracellular)
   Genes: ARAF

378. draw_prot_P10515
   68.9962 prot_pool -> prot_P10515  (extracellular)
   Genes: DLAT

379. draw_prot_P10586
   212.877 prot_pool -> prot_P10586  (extracellular)
   Genes: PTPRF

380. draw_prot_P10599
   11.7373 prot_pool -> prot_P10599  (extracellular)
   Genes: TXN

381. draw_prot_P10606
   13.6956 prot_pool -> prot_P10606  (extracellular)
   Genes: COX5B

382. draw_prot_P10619
   54.4655 prot_pool -> prot_P10619  (extracellular)
   Genes: CTSA

383. draw_prot_P10620
   17.5985 prot_pool -> prot_P10620  (extracellular)
   Genes: MGST1

384. draw_prot_P10635
   55.769 prot_pool -> prot_P10635  (extracellular)
   Genes: CYP2D6

385. draw_prot_P10644
   42.9813 prot_pool -> prot_P10644  (extracellular)
   Genes: PRKAR1A

386. draw_prot_P10745
   135.362 prot_pool -> prot_P10745  (extracellular)
   Genes: RBP3

387. draw_prot_P10746
   28.6274 prot_pool -> prot_P10746  (extracellular)
   Genes: UROS

388. draw_prot_P10768
   31.4624 prot_pool -> prot_P10768  (extracellular)
   Genes: ESD

389. draw_prot_P11086
   30.8548 prot_pool -> prot_P11086  (extracellular)
   Genes: PNMT